Various types of N-glycan biosynthesis in Neosartorya fumigata (strain ATCC MYA-4609 / Af293 / CBS 101355 / FGSC A1100)
Subsystem of Path2Models BMID000000141325, a genome-scale metabolic model of Neosartorya fumigata (strain ATCC MYA-4609 / Af293 / CBS 101355 / FGSC A1100). It holds 13 reactions and 19 genes.
The model assigns no subsystems; reactions are grouped by the KEGG pathway of their KEGG reaction, so a group may be only a fragment of its pathway. Arrows are two-way because the pipeline did not curate directions.

reaction | equation | compartment | EC | gene rule | PMID
MNXR16406_i: R05982_c | 4 H2O + MNXM6479 <-> 4 D-mannopyranose + MNXM9328 | intracellular | 3.2.1.113 | msdS [AFUA_1G14560] or AFUA_4G10070 or AFUA_6G06790 or AFUA_6G12360 | -
MNXR16845_i: alpha 1,2-mannosyloligosaccharide alpha-D-mannohydrolase | H2O + MNXM6479 <-> D-mannopyranose + MNXM7899 | intracellular | 3.2.1.113 | msdS [AFUA_1G14560] or AFUA_4G10070 or AFUA_6G06790 or AFUA_6G12360 | -
MNXR60861_i | MNXM13328 + GDP(2-) <-> MNXM7899 + GDP-alpha-D-mannose | intracellular | 2.4.1.232 | och1 [AFUA_5G08580] | -
MNXR60021_i: glycosyl transferase family 1 protein | GDP-alpha-D-mannose + MNXM9326 <-> GDP(2-) + (alpha-D-Mannosyl)4-beta-D-mannosyl-diacetylchitobiosyldiphosphodolichol | intracellular | 2.4.1.131 | AFUA_1G06890 | -
MNXR36296_i: R06258_c | Dolichyl phosphate + MNXM9262 <-> Dolichyl phosphate D-mannose + (alpha-D-Mannosyl)4-beta-D-mannosyl-diacetylchitobiosyldiphosphodolichol | intracellular | 2.4.1.258 | alg3 [AFUA_5G11990] | -
MNXR36298_i | Dolichyl phosphate + MNXM9273 <-> Dolichyl phosphate D-mannose + MNXM9265 | intracellular | 2.4.1.260 | AFUA_4G12900 | -
MNXR36299_i: R06261_c | Dolichyl phosphate D-mannose + MNXM9273 <-> (alpha-D-Mannosyl)8-beta-D-mannosyl-diacetylchitobiosyldiphosphodolichol + Dolichyl phosphate | intracellular | 2.4.1.261 | AFUA_1G13870 | -
MNXR59757_i: GDPmannose:glycolipid 1,3-alpha-D-mannosyltransferase | GDP(2-) + alpha-D-Mannosyl-beta-D-mannosyl-diacetylchitobiosyldiphosphodolichol <-> beta-D-Mannosyldiacetylchitobiosyldiphosphodolichol + GDP-alpha-D-mannose | intracellular | 2.4.1.132 | AFUA_5G13210 | -
MNXR59659_i: GDPmannose:chitobiosyldiphosphodolichol beta-D-mannosyltransferase | GDP(2-) + beta-D-Mannosyldiacetylchitobiosyldiphosphodolichol <-> N,N'-Diacetylchitobiosyldiphosphodolichol + GDP-alpha-D-mannose | intracellular | 2.4.1.142 | AFUA_6G14180 | -
MNXR59657_i: UDP-N-acetyl-D-glucosamine:N-acetyl-D-glucosaminyl diphosphodolichol N-acetyl-D-glucosaminyltransferase | H(+) + UDP + N,N'-Diacetylchitobiosyldiphosphodolichol <-> UDP-N-acetyl-alpha-D-glucosamine(2-) + N-Acetyl-D-glucosaminyldiphosphodolichol | intracellular | 2.4.1.141 | AFUA_6G06940 or alg13 [AFUA_4G13400] | -
MNXR60020_i: GDP-mannose:glycolipid 1,2-alpha-D-mannosyltransferase | GDP-alpha-D-mannose + MNXM9296 <-> GDP(2-) + MNXM9326 | intracellular | 2.4.1.131 | AFUA_1G06890 | -
MNXR60052_i: GDP-D-mannose:D-Man-alpha-(1->3)-D-Man-beta-(1->4)-D-GlcNAc-beta-(1->4)-D-GlcNAc-diphosphodolichol alpha-6-mannosyltransferase | GDP(2-) + MNXM9296 <-> alpha-D-Mannosyl-beta-D-mannosyl-diacetylchitobiosyldiphosphodolichol + GDP-alpha-D-mannose | intracellular | 2.4.1.257 | AFUA_5G13210 | -
MNXR36248_i: R05976_c | Dolichyl diphosphate + MNXM9288 <-> Protein asparagine + MNXM9308 | intracellular | 2.4.99.18 | AFUA_8G04430 or AFUA_1G03810 or AFUA_2G05790 or AFUA_2G06280 or AFUA_4G08660 or AFUA_5G08970 | -

Genes: AFUA_6G06940, alg13, AFUA_4G12900, alg3, msdS, AFUA_4G10070, AFUA_6G06790, AFUA_6G12360, AFUA_1G06890, AFUA_8G04430, AFUA_1G03810, AFUA_2G05790, AFUA_2G06280, AFUA_4G08660, AFUA_5G08970, AFUA_5G13210, AFUA_6G14180, AFUA_1G13870, och1